One subsystem of AGORA2 Enterococcus faecium Com15, a genome-scale metabolic model of Enterococcus faecium Com15, version 2.01: 11 reactions and 15 genes.

1. 3-deoxy-D-arabino-heptulosonate 7-phosphate synthetase, EC 4.1.2.15
   D-Erythrose 4-phosphate + H2O + Phosphoenolpyruvate => 2-Dehydro-3-deoxy-D-arabino-heptonate 7-phosphate + phosphate  (cytosol)
   Genes: unknown genes and EFWG_RS08215

2. 3-dehydroquinate synthase, EC 4.2.3.4
   2-Dehydro-3-deoxy-D-arabino-heptonate 7-phosphate => 3-Dehydroquinate + phosphate  (cytosol)
   Genes: WP_025477235.1 or EFWG_RS08220

3. 3-dehydroquinate dehydratase, irreversible, EC 4.2.1.10
   3-Dehydroquinate => 3-Dehydroshikimate + H2O  (cytosol)
   Genes: EFWG_RS07460

4. shikimate dehydrogenase, EC 1.1.1.25
   3-Dehydroshikimate + H+ + NADPH <=> NADP+ + Shikimate  (cytosol)
   Genes: EFWG_RS09480 or WP_002315043.1

5. shikimate kinase, EC 2.7.1.71
   ATP + Shikimate => ADP + H+ + Shikimate 5-phosphate  (cytosol)
   Genes: 565663.4.207_1.peg

6. 3-phosphoshikimate 1-carboxyvinyltransferase, EC 2.5.1.19
   Phosphoenolpyruvate + Shikimate 5-phosphate <=> 5-O-(1-Carboxyvinyl)-3-phosphoshikimate + phosphate  (cytosol)
   Genes: 565663.4.206_6.peg

7. chorismate synthase, EC 4.2.3.5
   5-O-(1-Carboxyvinyl)-3-phosphoshikimate => chorismate + phosphate  (cytosol)
   Genes: 565663.4.204_9.peg

8. chorismate mutase, EC 5.4.99.5
   chorismate => Prephenate  (cytosol)
   Genes: 565663.4.1754_10.peg

9. L-arogenate:2-oxoglutarate aminotransferase, EC 2.6.1.57
   L-Arogenate + Oxaloacetate <=> L-aspartate + Prephenate  (cytosol)
   Genes: 565663.4.1012_21.peg or 565663.4.1163_21.peg or 565663.4.16_18.peg or 565663.4.823_21.peg

10. prephenate dehydratase, EC 4.2.1.51
   H+ + Prephenate => CO2 + H2O + keto-phenylpyruvate  (cytosol)
   Genes: 565663.4.208_13.peg

11. Phenylalanine Transaminase, EC 2.6.1.1, 2.6.1.42, 2.6.1.5, 2.6.1.57, 2.6.1.58, 2.6.1.9
   2-Oxoglutarate + L-phenylalanine <=> L-glutamate + keto-phenylpyruvate  (cytosol)
   Genes: 565663.4.1012_21.peg or 565663.4.1163_21.peg or 565663.4.16_18.peg or 565663.4.823_21.peg

Genes: 565663.4.1754_10.peg, 565663.4.204_9.peg, EFWG_RS08215, WP_025477235.1, EFWG_RS08220, EFWG_RS07460, 565663.4.1012_21.peg, 565663.4.1163_21.peg, 565663.4.16_18.peg, 565663.4.823_21.peg, 565663.4.208_13.peg, 565663.4.206_6.peg, EFWG_RS09480, WP_002315043.1, 565663.4.207_1.peg

Subsystem: Phenylalanine metabolism